output_orthofinder_from_creinhardtii (svooss/iSO1949_N_oceanica-GEM): Folate biosynthesis
Organism: Chlamydomonas reinhardtii
17 reactions and 11 genes.

reaction | equation | compartment | EC | gene rule | PMID
10-Formyltetrahydrofolate:L-glutamate ligase (ADP-forming) | ATP + 10-Formyltetrahydrofolate + L-Glutamate => ADP + Phosphate + 10-Formyltetrahydrofolyl L-glutamate | mitochondria | 6.3.2.17 | Cre05.g239100.t1.1 or Cre05.g239067.t1.1 | -
chorismate:L-glutamine aminotransferase | chorismate + L-Glutamine => 4-Amino-4-deoxychorismate + L-Glutamate | cytosol | 2.6.1.85 | Cre14.g620300.t1.2 and Cre03.g181400.t1.1 | -
4-amino-4-deoxychorismate pyruvate-lyase | 4-Amino-4-deoxychorismate => 4-Aminobenzoate + Pyruvate + H+ | cytosol | 4.1.3.38 | Cre13.g576400.t1.2 | -
2-Amino-4-hydroxy-6-hydroxymethyl-7,8-dihydropteridine:4-aminobenzoate 2-amino-4-hydroxydihydropteridine-6-methenyltransferase | 2-Amino-4-hydroxy-6-hydroxymethyl-7,8-dihydropteridine + 4-Aminobenzoate => Dihydropteroate + H2O | cytosol | - | Cre10.g428550.t1.2 | -
7,8-dihydropteroate:L-glutamate ligase (ADP-forming) | ATP + Dihydropteroate + L-Glutamate => ADP + Phosphate + 7,8-Dihydrofolate + H+ | cytosol | 6.3.2.12, 6.3.2.17 | Cre03.g176800.t1.1 | -
2-Amino-4-hydroxy-6-hydroxymethyl-7,8-dihydropteridine-diphosphate:4-aminobenzoate 2-amino-4-hydroxydihydropteridine-6-methenyltransferase | 2-Amino-7,8-dihydro-4-hydroxy-6-(diphosphooxymethyl)pteridine + 4-Aminobenzoate => Diphosphate + Dihydropteroate + H+ | cytosol | 2.5.1.15 | Cre10.g428550.t1.2 | -
10-Formyltetrahydrofolate:L-glutamate ligase (ADP-forming) | ATP + 10-Formyltetrahydrofolate + L-Glutamate => ADP + Phosphate + 10-Formyltetrahydrofolyl L-glutamate | cytosol | 6.3.2.17 | Cre03.g176800.t1.1 | -
Tetrahydrofolate:L-glutamate gamma-ligase (ADP-forming) | ATP + 5,6,7,8-Tetrahydrofolate + L-Glutamate => ADP + Phosphate + Tetrahydrofolyl-[Glu](2) | cytosol | 6.3.2.17 | Cre03.g176800.t1.1 | -
gamma-glutamyl hydrolase | Tetrahydrofolyl-[Glu](2) + H2O => L-Glutamate + 5,6,7,8-Tetrahydrofolate + H+ | cytosol | 3.4.17.11 | Cre06.g275050.t1.1 | -
Dihydrofolate:NAD+ oxidoreductase | Folate + NADH + H+ => 7,8-Dihydrofolate + NAD+ | cytosol | - | Cre17.g715900.t1.2 | -
GTP 7,8-8,9-dihydrolase | GTP + H2O => 2-Amino-4-hydroxy-6-(erythro-1,2,3-trihydroxypropyl)dihydropteridinetriphosphate + Formate + 2 H+ | cytosol | 3.5.4.16 | Cre09.g393913.t1.1 | -
Dihydroneopterin triphosphate pyrophosphatase | 2-Amino-4-hydroxy-6-(erythro-1,2,3-trihydroxypropyl)dihydropteridinetriphosphate + H2O => Dihydroneopterin phosphate + Diphosphate | cytosol | 3.6.1.67 | Cre03.g184400.t1.2 | -
Dihydroneopterin monophosphate dephosphorylase | Dihydroneopterin phosphate + H2O => 2-Amino-4-hydroxy-6-(D-erythro-1,2,3-trihydroxypropyl)-7,8-dihydropteridine + Phosphate | cytosol | 3.6.1, 3.6.1.- | Cre03.g184400.t1.2 | -
ATP:2-amino-4-hydroxy-6-hydroxymethyl-7,8-dihydropteridine 6'-pyrophosphotransferase | ATP + 2-Amino-4-hydroxy-6-hydroxymethyl-7,8-dihydropteridine => AMP + 2-Amino-7,8-dihydro-4-hydroxy-6-(diphosphooxymethyl)pteridine | cytosol | - | Cre09.g393913.t1.1 | -
5,6,7,8-Tetrahydrofolate:NAD+ oxidoreductase | Folate + 2 NADH + 2 H+ => 5,6,7,8-Tetrahydrofolate + 2 NAD+ | cytosol | - | Cre17.g715900.t1.2 | -
5,6,7,8-Tetrahydrofolate:NADP+ oxidoreductase | Folate + 2 NADPH + 2 H+ => 5,6,7,8-Tetrahydrofolate + 2 NADP+ | cytosol | - | Cre17.g715900.t1.2 | -
Tetrahydrofolate:L-glutamate gamma-ligase (ADP-forming) | ATP + 5,6,7,8-Tetrahydrofolate + L-Glutamate => ADP + Phosphate + Tetrahydrofolyl-[Glu](2) | mitochondria | - | Cre05.g239067.t1.1 | -

Genes: Cre03.g176800.t1.1, Cre05.g239100.t1.1, Cre05.g239067.t1.1, Cre13.g576400.t1.2, Cre14.g620300.t1.2, Cre03.g181400.t1.1, Cre17.g715900.t1.2, Cre10.g428550.t1.2, Cre03.g184400.t1.2, Cre09.g393913.t1.1, Cre06.g275050.t1.1